KBase model GCF_000014785.1: Glycine, serine and threonine metabolism
Organism: Alkalilimnicola ehrlichii MLHE-1
17 reactions and 22 genes.
The model file names no subsystems; reactions are grouped by the subsystem or pathway that their identifiers have in BiGG, VMH, KEGG or MetaCyc, so a group may be only a fragment of its pathway.

reaction | equation | compartment | EC | gene rule | PMID
rxn00337_c0: ATP:L-aspartate 4-phosphotransferase | ATP + L-Aspartate ⇌ ADP + 4-Phospho-L-aspartate | cytosol | 2.7.2.4 | MLG_RS07560 | -
rxn01643_c0: L-Aspartate-4-semialdehyde:NADP+ oxidoreductase (phosphorylating) | NADPH + H+ + 4-Phospho-L-aspartate → NADP + Phosphate + L-Aspartate4-semialdehyde | cytosol | 1.2.1.11 | MLG_RS06280 and MLG_RS11010 | -
rxn01301_c0: L-Homoserine:NAD+ oxidoreductase | NAD + L-Homoserine ⇌ NADH + H+ + L-Aspartate4-semialdehyde | cytosol | 1.1.1.3 | MLG_RS09265 | -
rxn01302_c0: L-Homoserine:NADP+ oxidoreductase | NADP + L-Homoserine ⇌ NADPH + H+ + L-Aspartate4-semialdehyde | cytosol | 1.1.1.3 | MLG_RS09265 | -
rxn01102_c0: ATP:(R)-glycerate 3-phosphotransferase | ATP + Glycerate ⇌ ADP + H+ + 3-Phosphoglycerate | cytosol | 2.7.1.31 | MLG_RS06735 | -
rxn01101_c0: 3-Phospho-D-glycerate:NAD+ 2-oxidoreductase | NAD + 3-Phosphoglycerate ⇌ NADH + H+ + 3-Phosphonooxypyruvate | cytosol | 1.1.1.95 | MLG_RS04765 | -
rxn02914_c0: 3-Phosphoserine:2-oxoglutarate aminotransferase | 2-Oxoglutarate + phosphoserine ⇌ L-Glutamate + 3-Phosphonooxypyruvate | cytosol | 2.6.1.52 | MLG_RS04760 | -
rxn00269_c0: glycine:oxygen oxidoreductase (deaminating) | H2O + O2 + Glycine → NH3 + H2O2 + Glyoxalate | cytosol | 1.4.3.19, 1.4.3.2, 1.4.3.3 | MLG_RS02085 | -
rxn01300_c0: ATP:L-homoserine O-phosphotransferase | ATP + L-Homoserine ⇌ ADP + H+ + O-Phospho-L-homoserine | cytosol | 2.7.1.39 | MLG_RS08320 | -
rxn01069_c0: O-phospho-L-homoserine phosphate-lyase (adding water;L-threonine-forming) | H2O + O-Phospho-L-homoserine → Phosphate + L-Threonine | cytosol | 4.2.3.1, 4.2.99.2 | MLG_RS09260 | -
rxn00737_c0: L-threonine ammonia-lyase (2-oxobutanoate-forming) | L-Threonine → NH3 + 2-Oxobutyrate | cytosol | 4.3.1.19 | MLG_RS00440 | -
rxn00420_c0: O-phospho-L-serine phosphohydrolase | H2O + phosphoserine → Phosphate + L-Serine | cytosol | 3.1.3.3 | MLG_RS10360 and MLG_RS02140 and MLG_RS08320 | -
rxn00692_c0: 5,10-Methylenetetrahydrofolate:glycine hydroxymethyltransferase | H2O + Glycine + 5-10-Methylenetetrahydrofolate ⇌ L-Serine + Tetrahydrofolate | cytosol | 2.1.2.1 | MLG_RS01895 | -
rxn01964_c0: L-serine hydro-lyase [adding 1-C-(indol-3-yl)glycerol 3-phosphate; L-tryptophan and glyceraldehyde-3-phosphate-forming] | L-Serine + Indoleglycerol phosphate → H2O + L-Tryptophan + Glyceraldehyde3-phosphate | cytosol | 4.2.1.20 | MLG_RS06305 and MLG_RS06310 | -
rxn06600_c0: S-aminomethyldihydrolipoylprotein:(6S)-tetrahydrofolate aminomethyltransferase (ammonia-forming) | Tetrahydrofolate + S-Aminomethyldihydrolipoylprotein → NH3 + 5-10-Methylenetetrahydrofolate + Dihydrolipolprotein | cytosol | 2.1.2.10 | MLG_RS13015 and MLG_RS13020 | -
rxn06493_c0: dihydrolipoylprotein:NAD+ oxidoreductase | NAD + Dihydrolipolprotein ⇌ NADH + H+ + Lipoylprotein | cytosol | 1.8.1.4 | (MLG_RS06025 and MLG_RS06975) or MLG_RS13020 or (MLG_RS13020 and MLG_RS13025 and MLG_RS13035) | -
rxn06377_c0: glycine:lipoylprotein oxidoreductase (decarboxylating and acceptor-aminomethylating) | Glycine + H+ + Lipoylprotein → CO2 + S-Aminomethyldihydrolipoylprotein | cytosol | 1.4.4.2 | MLG_RS13035 or MLG_RS13025 | -